EMBL GEMs Cohnella laeviribosi DSM 21336: Purine and Pyrimidine Biosynthesis
Organism: Cohnella laeviribosi DSM 21336
25 reactions and 22 genes.
The model file names no subsystems; reactions are grouped by the subsystem or pathway that their identifiers have in BiGG, VMH, KEGG or MetaCyc, so a group may be only a fragment of its pathway.

- L-Aspartate + GTP + IMP => N6-(1,2-Dicarboxyethyl)-AMP + GDP + 2 H+ + Phosphate in the cytosol. Adenylosuccinate synthase (EC 6.3.4.4), encoded by WP_019004962.1.
- N6-(1,2-Dicarboxyethyl)-AMP <=> AMP + Fumarate in the cytosol. Adenylsuccinate lyase (EC 4.3.2.2), encoded by WP_019006555.1.
- (S)-2-[5-Amino-1-(5-phospho-D-ribosyl)imidazole-4-carboxamido]succinate <=> 5-Amino-1-(5-Phospho-D-ribosyl)imidazole-4-carboxamide + Fumarate in the cytosol. Adenylosuccinate lyase (EC 4.3.2.2), encoded by WP_019006555.1.
- 10-Formyltetrahydrofolate + 5-Amino-1-(5-Phospho-D-ribosyl)imidazole-4-carboxamide <=> 5-Formamido-1-(5-phospho-D-ribosyl)imidazole-4-carboxamide + 5,6,7,8-Tetrahydrofolate in the cytosol. Phosphoribosylaminoimidazolecarboxamide formyltransferase (EC 2.1.2.3), encoded by WP_019006563.1.
- 10-Formyltetrahydrofolate + N1-(5-Phospho-D-ribosyl)glycinamide <=> N2-Formyl-N1-(5-phospho-D-ribosyl)glycinamide + H+ + 5,6,7,8-Tetrahydrofolate in the cytosol. Phosphoribosylglycinamide formyltransferase (EC 2.1.2.2), encoded by WP_019006562.1.
- ATP + N2-Formyl-N1-(5-phospho-D-ribosyl)glycinamide + L-Glutamine + H2O => ADP + 2-(Formamido)-N1-(5-phospho-D-ribosyl)acetamidine + L-Glutamate + H+ + Phosphate in the cytosol. Phosphoribosylformylglycinamidine synthase (EC 6.3.5.3), encoded by WP_019004749.1.
- ATP + 2-(Formamido)-N1-(5-phospho-D-ribosyl)acetamidine => ADP + 5-amino-1-(5-phospho-D-ribosyl)imidazole + 2 H+ + Phosphate in the cytosol. Phosphoribosylaminoimidazole synthase (EC 6.3.3.1), encoded by WP_019006561.1.
- 5-amino-1-(5-phospho-D-ribosyl)imidazole + ATP + Bicarbonate => 5-phosphoribosyl-5-carboxyaminoimidazole + ADP + H+ + Phosphate in the cytosol. Phosphoribosylaminoimidazole carboxylase (EC 6.3.4.18), encoded by WP_019005807.1.
- 5-amino-1-(5-phospho-D-ribosyl)imidazole-4-carboxylate <=> 5-phosphoribosyl-5-carboxyaminoimidazole in the cytosol. Phosphoribosylaminoimidazole carboxylase (mutase rxn) (EC 5.4.99.18), encoded by WP_019005807.1.
- L-Aspartate + Carbamoyl phosphate => N-Carbamoyl-L-aspartate + H+ + Phosphate in the cytosol. Aspartate carbamoyltransferase (EC 2.1.3.2), no gene assigned.
- (S)-Dihydroorotate + H2O <=> N-Carbamoyl-L-aspartate + H+ in the cytosol. Dihydroorotase (EC 3.5.2.3), encoded by WP_019005158.1 or WP_019007688.1.
- ATP + L-Glutamine + H2O + UTP => ADP + CTP + L-Glutamate + 2 H+ + Phosphate in the cytosol. CTP synthase (glutamine) (EC 6.3.4.2), encoded by WP_019007489.1.
- (S)-Dihydroorotate + Ubiquinone-8 => Orotate + Ubiquinol-8 in the cytosol. Dihydoorotic acid dehydrogenase (quinone8), encoded by WP_019004468.1.
- Orotidine 5'-phosphate + Diphosphate <=> Orotate + 5-Phospho-alpha-D-ribose 1-diphosphate in the cytosol. Orotate phosphoribosyltransferase (EC 2.4.2.10), encoded by WP_019005154.1.
- L-Glutamine + H2O + 5-Phospho-alpha-D-ribose 1-diphosphate => L-Glutamate + Diphosphate + 5-Phospho-beta-D-ribosylamine in the cytosol. Glutamine phosphoribosyldiphosphate amidotransferase (EC 2.4.2.14), encoded by WP_019006560.1.
- ATP + Glycine + 5-Phospho-beta-D-ribosylamine <=> ADP + N1-(5-Phospho-D-ribosyl)glycinamide + H+ + Phosphate in the cytosol. Phosphoribosylglycinamide synthase (EC 6.3.4.13), encoded by WP_019006564.1.
- ATP + Formate + N1-(5-Phospho-D-ribosyl)glycinamide => ADP + N2-Formyl-N1-(5-phospho-D-ribosyl)glycinamide + H+ + Phosphate in the cytosol. GAR transformylase-T (EC 2.1.2.-), encoded by WP_019006898.1.
- (S)-Dihydroorotate + Menaquinone 8 => Menaquinol 8 + Orotate in the cytosol. Dihydroorotic acid (menaquinone-8), encoded by WP_019004468.1.
- (S)-Dihydroorotate + O2 => Hydrogen peroxide + Orotate in the cytosol. Dihydoorotic acid dehydrogenase  irreversible (EC 1.3.99.11), encoded by WP_019004468.1.
- H2O + IMP + NAD+ => H+ + NADH + Xanthosine 5'-phosphate in the cytosol. IMP dehydrogenase (EC 1.1.1.205), encoded by WP_019005949.1 or WP_019007064.1.
- ATP + Ammonium + Xanthosine 5'-phosphate => AMP + GMP + 2 H+ + Diphosphate in the cytosol. GMP synthase (EC 6.3.5.2), encoded by WP_019006900.1.
- DATP + GMP <=> DADP + GDP in the cytosol. Guanylate kinase  GMPdATP (EC 2.7.4.8), encoded by WP_033395592.1.
- ATP + L-Glutamine + H2O + Xanthosine 5'-phosphate => AMP + L-Glutamate + GMP + 2 H+ + Diphosphate in the cytosol. GMP synthase (EC 6.3.5.2), encoded by WP_019006546.1 or WP_019006900.1.
- H+ + Orotidine 5'-phosphate => CO2 + UMP in the cytosol. Orotidine-5'-phosphate decarboxylase (EC 4.1.1.23), encoded by WP_083932039.1.
- 5-amino-1-(5-phospho-D-ribosyl)imidazole-4-carboxylate + L-Aspartate + ATP => (S)-2-[5-Amino-1-(5-phospho-D-ribosyl)imidazole-4-carboxamido]succinate + ADP + H+ + Phosphate in the cytosol. Phosphoribosylaminoimidazolesuccinocarboxamide synthase (EC 6.3.2.6), encoded by WP_019006556.1.